Heavy Metal Tolerance in an organism or community that the file does not name
Subsystem of SRR9219842.asm1 (Gibbons-Lab/2021_microbiome_course_data), a genome-scale metabolic model of an organism or community that the file does not name. It holds 6 reactions and 3 genes.
The model file names no subsystems; reactions are grouped by the subsystem or pathway that their identifiers have in BiGG, VMH, KEGG or MetaCyc, so a group may be only a fragment of its pathway.

- Arsenite [cytosol] + H+ [periplasm] => Arsenite [periplasm] + H+ [cytosol]. Arsenite transporter via proton antiport  periplasm, encoded by k141_658_26.
- Cadmium [cytosol] + H+ [periplasm] => Cadmium [extracellular space] + H+ [cytosol]. Cadmium  Cd2  transport out via proton antiport  cytosolexternal, encoded by k141_1085_17.
- Cadmium [periplasm] + H+ [periplasm] => Cadmium [extracellular space] + H+ [cytosol]. Cadmium  Cd2  transport out via proton antiport  periplasmexternal, encoded by k141_1085_17.
- Copper [cytosol] + H+ [periplasm] + Potassium [periplasm] => Copper [periplasm] + H+ [cytosol] + Potassium [cytosol]. Copper  Cu2  transport out via proton antiport  periplasm, encoded by k141_218_3.
- H+ [periplasm] + Zinc [cytosol] => H+ [cytosol] + Zinc [extracellular space]. Zinc  Zn2  transport out via proton antiport  cytosolexternal, encoded by k141_1085_17.
- H+ [periplasm] + Zinc [periplasm] => H+ [cytosol] + Zinc [extracellular space]. Zinc  Zn2  transport out via proton antiport  periplasmexternal, encoded by k141_1085_17.

Genes: k141_658_26, k141_1085_17, k141_218_3